A KEGG organism pathway
Organism: Sphingobacterium faecium (Prokaryotes > Bacteria > Bacteroidota > Sphingobacterium) (part 1 of 6)
Derived from the reference map by orthology, which does not show that the pathway is active here.

## Reaction sequence 1
1. Acetyl-[acyl-carrier protein] + Malonyl-[acyl-carrier protein] <=> Acetoacetyl-[acp]. Acetyl-[acyl-carrier protein] + Malonyl-[acyl-carrier protein] <=> Acetoacetyl-[acp] + CO2 + Acyl-carrier protein (R04355, EC 2.3.1.179, 2.3.1.41). Catalysed by 3-oxoacyl-[acyl-carrier-protein] synthase I: MUK51_05770; 3-oxoacyl-[acyl-carrier-protein] synthase II: fabF (MUK51_02865), fabF (MUK51_16670).
2. Acetoacetyl-[acp] <=> (3R)-3-Hydroxybutanoyl-[acyl-carrier protein]. (3R)-3-Hydroxybutanoyl-[acyl-carrier protein] + NADP+ <=> Acetoacetyl-[acp] + NADPH + H+ (R04533, EC 1.1.1.100). Catalysed by 3-oxoacyl-[acyl-carrier protein] reductase: MUK51_03580, fabG (MUK51_10135).
3. (3R)-3-Hydroxybutanoyl-[acyl-carrier protein] <=> But-2-enoyl-[acyl-carrier protein]. (3R)-3-Hydroxybutanoyl-[acyl-carrier protein] <=> But-2-enoyl-[acyl-carrier protein] + H2O (R04428, EC 4.2.1.59). Catalysed by UDP-3-O-[3-hydroxymyristoyl] N-acetylglucosamine deacetylase / 3-hydroxyacyl-[acyl-carrier-protein] dehydratase: MUK51_17235.
4. But-2-enoyl-[acyl-carrier protein] <=> Butyryl-[acp]. Butyryl-[acp] + NAD+ <=> But-2-enoyl-[acyl-carrier protein] + NADH + H+ (R04429, EC 1.3.1.9). Catalysed by enoyl-[acyl-carrier protein] reductase / trans-2-enoyl-CoA reductase (NAD+): MUK51_10620.
5. Butyryl-[acp] + Malonyl-[acyl-carrier protein] <=> 3-Oxohexanoyl-[acp]. Butyryl-[acp] + Malonyl-[acyl-carrier protein] <=> 3-Oxohexanoyl-[acp] + CO2 + Acyl-carrier protein (R04952, EC 2.3.1.179, 2.3.1.41). Catalysed by 3-oxoacyl-[acyl-carrier-protein] synthase I: MUK51_05770; 3-oxoacyl-[acyl-carrier-protein] synthase II: fabF.
6. 3-Oxohexanoyl-[acp] <=> (3R)-3-Hydroxyhexanoyl-[acyl-carrier protein]. (3R)-3-Hydroxyhexanoyl-[acyl-carrier protein] + NADP+ <=> 3-Oxohexanoyl-[acp] + NADPH + H+ (R04953, EC 1.1.1.100). Catalysed by 3-oxoacyl-[acyl-carrier protein] reductase: MUK51_03580, fabG.
7. (3R)-3-Hydroxyhexanoyl-[acyl-carrier protein] <=> trans-Hex-2-enoyl-[acp]. (3R)-3-Hydroxyhexanoyl-[acyl-carrier protein] <=> trans-Hex-2-enoyl-[acp] + H2O (R04954, EC 4.2.1.59). Catalysed by UDP-3-O-[3-hydroxymyristoyl] N-acetylglucosamine deacetylase / 3-hydroxyacyl-[acyl-carrier-protein] dehydratase: MUK51_17235.
8. trans-Hex-2-enoyl-[acp] <=> Hexanoyl-[acp]. Hexanoyl-[acp] + NAD+ <=> trans-Hex-2-enoyl-[acp] + NADH + H+ (R04955, EC 1.3.1.9). Catalysed by enoyl-[acyl-carrier protein] reductase / trans-2-enoyl-CoA reductase (NAD+): MUK51_10620.
9. Hexanoyl-[acp] + Malonyl-[acyl-carrier protein] <=> 3-Oxooctanoyl-[acp]. Hexanoyl-[acp] + Malonyl-[acyl-carrier protein] <=> 3-Oxooctanoyl-[acp] + CO2 + Acyl-carrier protein (R04957, EC 2.3.1.179, 2.3.1.41). Catalysed by 3-oxoacyl-[acyl-carrier-protein] synthase I: MUK51_05770; 3-oxoacyl-[acyl-carrier-protein] synthase II: fabF.
10. 3-Oxooctanoyl-[acp] <=> (3R)-3-Hydroxyoctanoyl-[acyl-carrier protein]. (3R)-3-Hydroxyoctanoyl-[acyl-carrier protein] + NADP+ <=> 3-Oxooctanoyl-[acp] + NADPH + H+ (R04536, EC 1.1.1.100). Catalysed by 3-oxoacyl-[acyl-carrier protein] reductase: MUK51_03580, fabG.
11. (3R)-3-Hydroxyoctanoyl-[acyl-carrier protein] <=> trans-Oct-2-enoyl-[acp]. (3R)-3-Hydroxyoctanoyl-[acyl-carrier protein] <=> trans-Oct-2-enoyl-[acp] + H2O (R04537, EC 4.2.1.59). Catalysed by UDP-3-O-[3-hydroxymyristoyl] N-acetylglucosamine deacetylase / 3-hydroxyacyl-[acyl-carrier-protein] dehydratase: MUK51_17235.
12. trans-Oct-2-enoyl-[acp] <=> Octanoyl-[acp]. Octanoyl-[acp] + NAD+ <=> trans-Oct-2-enoyl-[acp] + NADH + H+ (R04958, EC 1.3.1.9). Catalysed by enoyl-[acyl-carrier protein] reductase / trans-2-enoyl-CoA reductase (NAD+): MUK51_10620.
13. Octanoyl-[acp] + Malonyl-[acyl-carrier protein] <=> 3-Oxodecanoyl-[acp]. Octanoyl-[acp] + Malonyl-[acyl-carrier protein] <=> 3-Oxodecanoyl-[acp] + CO2 + Acyl-carrier protein (R04960, EC 2.3.1.179, 2.3.1.41). Catalysed by 3-oxoacyl-[acyl-carrier-protein] synthase I: MUK51_05770; 3-oxoacyl-[acyl-carrier-protein] synthase II: fabF.
14. 3-Oxodecanoyl-[acp] <=> (3R)-3-Hydroxydecanoyl-[acyl-carrier protein]. (3R)-3-Hydroxydecanoyl-[acyl-carrier protein] + NADP+ <=> 3-Oxodecanoyl-[acp] + NADPH (R04534, EC 1.1.1.100). Catalysed by 3-oxoacyl-[acyl-carrier protein] reductase: MUK51_03580, fabG.
15. (3R)-3-Hydroxydecanoyl-[acyl-carrier protein] <=> trans-Dec-2-enoyl-[acp]. (3R)-3-Hydroxydecanoyl-[acyl-carrier protein] <=> trans-Dec-2-enoyl-[acp] + H2O (R04535, EC 4.2.1.59). Catalysed by UDP-3-O-[3-hydroxymyristoyl] N-acetylglucosamine deacetylase / 3-hydroxyacyl-[acyl-carrier-protein] dehydratase: MUK51_17235.
16. trans-Dec-2-enoyl-[acp] <=> Decanoyl-[acp]. Decanoyl-[acp] + NAD+ <=> trans-Dec-2-enoyl-[acp] + NADH + H+ (R04961, EC 1.3.1.9). Catalysed by enoyl-[acyl-carrier protein] reductase / trans-2-enoyl-CoA reductase (NAD+): MUK51_10620.
17. Decanoyl-[acp] + Malonyl-[acyl-carrier protein] <=> 3-Oxododecanoyl-[acp]. Decanoyl-[acp] + Malonyl-[acyl-carrier protein] <=> 3-Oxododecanoyl-[acp] + CO2 + Acyl-carrier protein (R04963, EC 2.3.1.179, 2.3.1.41). Catalysed by 3-oxoacyl-[acyl-carrier-protein] synthase I: MUK51_05770; 3-oxoacyl-[acyl-carrier-protein] synthase II: fabF.
18. 3-Oxododecanoyl-[acp] <=> (3R)-3-Hydroxydodecanoyl-[acyl-carrier protein]. (3R)-3-Hydroxydodecanoyl-[acyl-carrier protein] + NADP+ <=> 3-Oxododecanoyl-[acp] + NADPH + H+ (R04964, EC 1.1.1.100). Catalysed by 3-oxoacyl-[acyl-carrier protein] reductase: MUK51_03580, fabG.
19. (3R)-3-Hydroxydodecanoyl-[acyl-carrier protein] <=> trans-Dodec-2-enoyl-[acp]. (3R)-3-Hydroxydodecanoyl-[acyl-carrier protein] <=> trans-Dodec-2-enoyl-[acp] + H2O (R04965, EC 4.2.1.59). Catalysed by UDP-3-O-[3-hydroxymyristoyl] N-acetylglucosamine deacetylase / 3-hydroxyacyl-[acyl-carrier-protein] dehydratase: MUK51_17235.
20. trans-Dodec-2-enoyl-[acp] <=> Dodecanoyl-[acyl-carrier protein]. Dodecanoyl-[acyl-carrier protein] + NAD+ <=> trans-Dodec-2-enoyl-[acp] + NADH + H+ (R04724, EC 1.3.1.9). Catalysed by enoyl-[acyl-carrier protein] reductase / trans-2-enoyl-CoA reductase (NAD+): MUK51_10620.
21. Dodecanoyl-[acyl-carrier protein] + Malonyl-[acyl-carrier protein] <=> 3-Oxotetradecanoyl-[acp]. Dodecanoyl-[acyl-carrier protein] + Malonyl-[acyl-carrier protein] <=> 3-Oxotetradecanoyl-[acp] + CO2 + Acyl-carrier protein (R04726, EC 2.3.1.179, 2.3.1.41). Catalysed by 3-oxoacyl-[acyl-carrier-protein] synthase I: MUK51_05770; 3-oxoacyl-[acyl-carrier-protein] synthase II: fabF.
22. 3-Oxotetradecanoyl-[acp] <=> (3R)-3-Hydroxytetradecanoyl-[acyl-carrier protein]. (3R)-3-Hydroxytetradecanoyl-[acyl-carrier protein] + NADP+ <=> 3-Oxotetradecanoyl-[acp] + NADPH + H+ (R04566, EC 1.1.1.100). Catalysed by 3-oxoacyl-[acyl-carrier protein] reductase: MUK51_03580, fabG.
23. (3R)-3-Hydroxytetradecanoyl-[acyl-carrier protein] <=> trans-Tetradec-2-enoyl-[acp]. (3R)-3-Hydroxytetradecanoyl-[acyl-carrier protein] <=> trans-Tetradec-2-enoyl-[acp] + H2O (R04568, EC 4.2.1.59). Catalysed by UDP-3-O-[3-hydroxymyristoyl] N-acetylglucosamine deacetylase / 3-hydroxyacyl-[acyl-carrier-protein] dehydratase: MUK51_17235.
24. trans-Tetradec-2-enoyl-[acp] <=> Tetradecanoyl-[acp]. Tetradecanoyl-[acp] + NAD+ <=> trans-Tetradec-2-enoyl-[acp] + NADH + H+ (R04966, EC 1.3.1.9). Catalysed by enoyl-[acyl-carrier protein] reductase / trans-2-enoyl-CoA reductase (NAD+): MUK51_10620.
25. Tetradecanoyl-[acp] + Malonyl-[acyl-carrier protein] <=> 3-Oxohexadecanoyl-[acp]. Tetradecanoyl-[acp] + Malonyl-[acyl-carrier protein] <=> 3-Oxohexadecanoyl-[acp] + CO2 + Acyl-carrier protein (R04968, EC 2.3.1.179, 2.3.1.41). Catalysed by 3-oxoacyl-[acyl-carrier-protein] synthase I: MUK51_05770; 3-oxoacyl-[acyl-carrier-protein] synthase II: fabF.
26. 3-Oxohexadecanoyl-[acp] <=> (3R)-3-Hydroxypalmitoyl-[acyl-carrier protein]. (3R)-3-Hydroxypalmitoyl-[acyl-carrier protein] + NADP+ <=> 3-Oxohexadecanoyl-[acp] + NADPH + H+ (R04543, EC 1.1.1.100). Catalysed by 3-oxoacyl-[acyl-carrier protein] reductase: MUK51_03580, fabG.
27. (3R)-3-Hydroxypalmitoyl-[acyl-carrier protein] <=> trans-Hexadec-2-enoyl-[acp]. (3R)-3-Hydroxypalmitoyl-[acyl-carrier protein] <=> trans-Hexadec-2-enoyl-[acp] + H2O (R04544, EC 4.2.1.59). Catalysed by UDP-3-O-[3-hydroxymyristoyl] N-acetylglucosamine deacetylase / 3-hydroxyacyl-[acyl-carrier-protein] dehydratase: MUK51_17235.
28. trans-Hexadec-2-enoyl-[acp] <=> Hexadecanoyl-[acp]. Hexadecanoyl-[acp] + NAD+ <=> trans-Hexadec-2-enoyl-[acp] + NADH + H+ (R04969, EC 1.3.1.9). Catalysed by enoyl-[acyl-carrier protein] reductase / trans-2-enoyl-CoA reductase (NAD+): MUK51_10620.

## Reaction sequence 2
1. Acetyl-CoA + Oxaloacetate <=> Citrate. Citrate + CoA <=> Acetyl-CoA + H2O + Oxaloacetate (R00351, EC 2.3.3.1, 2.3.3.5). Catalysed by citrate synthase: MUK51_00660; 2-methylcitrate synthase: prpC (MUK51_12415).
2. Citrate <=> Isocitrate. Citrate <=> cis-Aconitate + H2O (R01325, EC 4.2.1.3). Catalysed by aconitate hydratase 2 / 2-methylisocitrate dehydratase: MUK51_04535; aconitate hydratase A / 2-methylisocitrate dehydratase: MUK51_04540, acnA (MUK51_05635). Then: Isocitrate <=> cis-Aconitate + H2O (R01900, EC 4.2.1.3). Catalysed by aconitate hydratase 2 / 2-methylisocitrate dehydratase: MUK51_04535; aconitate hydratase A / 2-methylisocitrate dehydratase: MUK51_04540, acnA. Alternatively: Citrate <=> Isocitrate (R01324, EC 4.2.1.3). Catalysed by aconitate hydratase 2 / 2-methylisocitrate dehydratase: MUK51_04535; aconitate hydratase A / 2-methylisocitrate dehydratase: MUK51_04540, acnA.
3. Isocitrate <=> 2-Oxoglutarate. Isocitrate + NADP+ <=> Oxalosuccinate + NADPH + H+ (R01899, EC 1.1.1.42). Catalysed by isocitrate dehydrogenase: MUK51_05550, icd (MUK51_09970). Then: Oxalosuccinate <=> 2-Oxoglutarate + CO2 (R00268, EC 1.1.1.42). Catalysed by isocitrate dehydrogenase: MUK51_05550, icd. Alternatively: Isocitrate + NADP+ <=> 2-Oxoglutarate + CO2 + NADPH + H+ (R00267, EC 1.1.1.42). Catalysed by isocitrate dehydrogenase: MUK51_05550, icd.
4. 2-Oxoglutarate + Enzyme N6-(lipoyl)lysine => [Dihydrolipoyllysine-residue succinyltransferase] S-succinyldihydrolipoyllysine. 2-Oxoglutarate + Thiamin diphosphate <=> 3-Carboxy-1-hydroxypropyl-ThPP + CO2 (R00621, EC 1.2.4.2). Catalysed by 2-oxoglutarate dehydrogenase E1 component: MUK51_13010. Then: 3-Carboxy-1-hydroxypropyl-ThPP + Enzyme N6-(lipoyl)lysine <=> [Dihydrolipoyllysine-residue succinyltransferase] S-succinyldihydrolipoyllysine + Thiamin diphosphate (R03316, EC 1.2.4.2). Catalysed by 2-oxoglutarate dehydrogenase E1 component: MUK51_13010. Alternatively: 2-Oxoglutarate + Enzyme N6-(lipoyl)lysine <=> [Dihydrolipoyllysine-residue succinyltransferase] S-succinyldihydrolipoyllysine + CO2 (R01700, EC 1.2.4.2). Catalysed by 2-oxoglutarate dehydrogenase E1 component: MUK51_13010.
5. [Dihydrolipoyllysine-residue succinyltransferase] S-succinyldihydrolipoyllysine => Succinyl-CoA + Enzyme N6-(dihydrolipoyl)lysine. Succinyl-CoA + Enzyme N6-(dihydrolipoyl)lysine <=> CoA + [Dihydrolipoyllysine-residue succinyltransferase] S-succinyldihydrolipoyllysine (R02570, EC 2.3.1.61). Catalysed by 2-oxoglutarate dehydrogenase E2 component (dihydrolipoamide succinyltransferase): odhB (MUK51_13015), MUK51_14485.
6. Enzyme N6-(dihydrolipoyl)lysine <=> Enzyme N6-(lipoyl)lysine. Enzyme N6-(dihydrolipoyl)lysine + NAD+ <=> Enzyme N6-(lipoyl)lysine + NADH + H+ (R07618, EC 1.8.1.4). Catalysed by dihydrolipoyl dehydrogenase: lpdA (MUK51_15220), lpdA (MUK51_15235).
7. Succinyl-CoA <=> Succinate. ATP + Succinate + CoA <=> ADP + Orthophosphate + Succinyl-CoA (R00405, EC 6.2.1.5). Catalysed by succinyl-CoA synthetase alpha subunit: sucD (MUK51_14585); succinyl-CoA synthetase beta subunit: sucC (MUK51_15260). Alternatively: Succinyl-CoA + Acetate <=> Acetyl-CoA + Succinate (R10343, EC 2.8.3.18). Catalysed by succinyl-CoA:acetate CoA-transferase: MUK51_14560.
8. Succinate <=> Fumarate. Quinone + Succinate <=> Hydroquinone + Fumarate (R02164, EC 1.3.5.1). Catalysed by succinate dehydrogenase flavoprotein subunit: MUK51_09890, MUK51_16355; succinate dehydrogenase iron-sulfur subunit: MUK51_09895, MUK51_16360; succinate dehydrogenase cytochrome b subunit: MUK51_09885, MUK51_16350.
9. Fumarate <=> (S)-Malate. (S)-Malate <=> Fumarate + H2O (R01082, EC 4.2.1.2). Catalysed by fumarate hydratase, class II: fumC (MUK51_20960).
10. (S)-Malate <=> Oxaloacetate. (S)-Malate + NAD+ <=> Oxaloacetate + NADH + H+ (R00342, EC 1.1.1.37). Catalysed by malate dehydrogenase: MUK51_02340. Alternatively: (S)-Malate + Quinone <=> Oxaloacetate + Hydroquinone (R00361, EC 1.1.5.4). Catalysed by malate dehydrogenase (quinone): MUK51_10130.

## Reaction sequence 3 (genes listed for only part of it)
1. GTP <=> Formamidopyrimidine nucleoside triphosphate. GTP + H2O <=> Formamidopyrimidine nucleoside triphosphate (R00428, EC 3.5.4.16). Catalysed by GTP cyclohydrolase IA: folE (MUK51_18210).
2. Formamidopyrimidine nucleoside triphosphate <=> 2,5-Diaminopyrimidine nucleoside triphosphate. Formamidopyrimidine nucleoside triphosphate + H2O <=> 2,5-Diaminopyrimidine nucleoside triphosphate + Formate (R05046, EC 3.5.4.16). Catalysed by GTP cyclohydrolase IA: folE.
3. 2,5-Diaminopyrimidine nucleoside triphosphate <=> 2,5-Diamino-6-(5'-triphosphoryl-3',4'-trihydroxy-2'-oxopentyl)-amino-4-oxopyrimidine (R05048, EC 3.5.4.16). Catalysed by GTP cyclohydrolase IA: folE.
4. 2,5-Diamino-6-(5'-triphosphoryl-3',4'-trihydroxy-2'-oxopentyl)-amino-4-oxopyrimidine <=> 7,8-Dihydroneopterin 3'-triphosphate. 7,8-Dihydroneopterin 3'-triphosphate + H2O <=> 2,5-Diamino-6-(5'-triphosphoryl-3',4'-trihydroxy-2'-oxopentyl)-amino-4-oxopyrimidine (R04639, EC 3.5.4.16). Catalysed by GTP cyclohydrolase IA: folE.
5. 7,8-Dihydroneopterin 3'-triphosphate <=> Dihydroneopterin phosphate. Reaction R04638. No gene is listed for this step.
6. Dihydroneopterin phosphate <=> 7,8-Dihydroneopterin. Reaction R04621. No gene is listed for this step.
Alternative to steps 5-6: 7,8-Dihydroneopterin 3'-triphosphate <=> 7,8-Dihydroneopterin. 7,8-Dihydroneopterin 3'-triphosphate + 3 H2O <=> 7,8-Dihydroneopterin + 3 Orthophosphate (R04620, EC 3.1.3.1). Catalysed by alkaline phosphatase: MUK51_10670.
7. 7,8-Dihydroneopterin <=> 6-(Hydroxymethyl)-7,8-dihydropterin. 7,8-Dihydroneopterin <=> Glycolaldehyde + 6-(Hydroxymethyl)-7,8-dihydropterin (R03504, EC 4.1.2.25). Catalysed by 7,8-dihydroneopterin aldolase/epimerase/oxygenase: folB (MUK51_11465).
8. 6-(Hydroxymethyl)-7,8-dihydropterin <=> 6-Hydroxymethyl-7,8-dihydropterin diphosphate. ATP + 6-(Hydroxymethyl)-7,8-dihydropterin <=> AMP + 6-Hydroxymethyl-7,8-dihydropterin diphosphate (R03503, EC 2.7.6.3). Catalysed by 2-amino-4-hydroxy-6-hydroxymethyldihydropteridine diphosphokinase: folK (MUK51_13395).
9. From the product of step 7: 6-(Hydroxymethyl)-7,8-dihydropterin <=> Dihydropteroate. 6-(Hydroxymethyl)-7,8-dihydropterin + 4-Aminobenzoate <=> Dihydropteroate + H2O (R03066, EC 2.5.1.15). Catalysed by dihydropteroate synthase: folP (MUK51_17340).
10. From the product of step 8: 6-Hydroxymethyl-7,8-dihydropterin diphosphate <=> Dihydropteroate. 6-Hydroxymethyl-7,8-dihydropterin diphosphate + 4-Aminobenzoate <=> Diphosphate + Dihydropteroate (R03067, EC 2.5.1.15). Catalysed by dihydropteroate synthase: folP.
11. Dihydropteroate <=> Dihydrofolate. ATP + Dihydropteroate + L-Glutamate <=> ADP + Orthophosphate + Dihydrofolate (R02237, EC 6.3.2.12, 6.3.2.17). Catalysed by dihydrofolate synthase / folylpolyglutamate synthase: MUK51_00800.
12. Dihydrofolate <=> Tetrahydrofolate. Tetrahydrofolate + NAD+ <=> Dihydrofolate + NADH + H+ (R00936, EC 1.5.1.3). Catalysed by dihydrofolate reductase: MUK51_14130. Alternatively: Tetrahydrofolate + NADP+ <=> Dihydrofolate + NADPH + H+ (R00939, EC 1.5.1.3). Catalysed by dihydrofolate reductase: MUK51_14130.

## Reaction sequence 4
1. Pyruvate <=> (S)-2-Acetolactate. (S)-2-Acetolactate + CO2 <=> 2 Pyruvate (R00226, EC 2.2.1.6). Catalysed by acetolactate synthase I/II/III large subunit: ilvB (MUK51_21225); acetolactate synthase I/III small subunit: ilvN (MUK51_21220).
2. (S)-2-Acetolactate <=> 3-Hydroxy-3-methyl-2-oxobutanoic acid (R05071, EC 1.1.1.86). Catalysed by ketol-acid reductoisomerase: ilvC (MUK51_21210).
3. 3-Hydroxy-3-methyl-2-oxobutanoic acid => (R)-2,3-Dihydroxy-3-methylbutanoate. (R)-2,3-Dihydroxy-3-methylbutanoate + NADP+ <=> 3-Hydroxy-3-methyl-2-oxobutanoic acid + NADPH + H+ (R04440, EC 1.1.1.86). Catalysed by ketol-acid reductoisomerase: ilvC.
Alternative to steps 2-3: (S)-2-Acetolactate => (R)-2,3-Dihydroxy-3-methylbutanoate. (R)-2,3-Dihydroxy-3-methylbutanoate + NADP+ <=> (S)-2-Acetolactate + NADPH + H+ (R04439, EC 1.1.1.86). Catalysed by ketol-acid reductoisomerase: ilvC.
4. (R)-2,3-Dihydroxy-3-methylbutanoate <=> 3-Methyl-2-oxobutanoic acid. (R)-2,3-Dihydroxy-3-methylbutanoate <=> 3-Methyl-2-oxobutanoic acid + H2O (R04441, EC 4.2.1.9). Catalysed by dihydroxy-acid dehydratase: ilvD (MUK51_21230).
5. 3-Methyl-2-oxobutanoic acid <=> L-Valine. L-Valine + 2-Oxoglutarate <=> 3-Methyl-2-oxobutanoic acid + L-Glutamate (R01214, EC 2.6.1.42). Catalysed by branched-chain amino acid aminotransferase: MUK51_00420, MUK51_03850, ilvE (MUK51_21235).
6. New starting compound: 2-Oxobutanoate <=> (S)-2-Aceto-2-hydroxybutanoate. Pyruvate + 2-Oxobutanoate <=> (S)-2-Aceto-2-hydroxybutanoate + CO2 (R08648, EC 2.2.1.6). Catalysed by acetolactate synthase I/II/III large subunit: ilvB; acetolactate synthase I/III small subunit: ilvN.
7. (S)-2-Aceto-2-hydroxybutanoate <=> (R)-3-Hydroxy-3-methyl-2-oxopentanoate (R05069, EC 1.1.1.86). Catalysed by ketol-acid reductoisomerase: ilvC.
8. (R)-3-Hydroxy-3-methyl-2-oxopentanoate => (R)-2,3-Dihydroxy-3-methylpentanoate. (R)-2,3-Dihydroxy-3-methylpentanoate + NADP+ <=> (R)-3-Hydroxy-3-methyl-2-oxopentanoate + NADPH + H+ (R05068, EC 1.1.1.86). Catalysed by ketol-acid reductoisomerase: ilvC.
9. (R)-2,3-Dihydroxy-3-methylpentanoate <=> (S)-3-Methyl-2-oxopentanoic acid. (R)-2,3-Dihydroxy-3-methylpentanoate <=> (S)-3-Methyl-2-oxopentanoic acid + H2O (R05070, EC 4.2.1.9). Catalysed by dihydroxy-acid dehydratase: ilvD.
10. (S)-3-Methyl-2-oxopentanoic acid <=> L-Isoleucine. L-Isoleucine + 2-Oxoglutarate <=> (S)-3-Methyl-2-oxopentanoic acid + L-Glutamate (R02199, EC 2.6.1.42). Catalysed by branched-chain amino acid aminotransferase: MUK51_00420, MUK51_03850, ilvE.

## Reaction sequence 5
1. 5-Phospho-alpha-D-ribose 1-diphosphate + L-Glutamine <=> 5-Phosphoribosylamine. 5-Phosphoribosylamine + Diphosphate + L-Glutamate <=> L-Glutamine + 5-Phospho-alpha-D-ribose 1-diphosphate + H2O (R01072, EC 2.4.2.14). Catalysed by amidophosphoribosyltransferase: MUK51_04050.
2. 5-Phosphoribosylamine <=> 5'-Phosphoribosylglycinamide. ATP + 5-Phosphoribosylamine + Glycine <=> ADP + Orthophosphate + 5'-Phosphoribosylglycinamide (R04144, EC 6.3.4.13). Catalysed by phosphoribosylamine---glycine ligase: purD (MUK51_17800).
3. 5'-Phosphoribosylglycinamide <=> 5'-Phosphoribosyl-N-formylglycinamide. 10-Formyltetrahydrofolate + 5'-Phosphoribosylglycinamide <=> Tetrahydrofolate + 5'-Phosphoribosyl-N-formylglycinamide (R04325, EC 2.1.2.2). Catalysed by phosphoribosylglycinamide formyltransferase 1: purN (MUK51_04040).
4. 5'-Phosphoribosyl-N-formylglycinamide <=> 2-(Formamido)-N1-(5'-phosphoribosyl)acetamidine. ATP + 5'-Phosphoribosyl-N-formylglycinamide + L-Glutamine + H2O <=> ADP + Orthophosphate + 2-(Formamido)-N1-(5'-phosphoribosyl)acetamidine + L-Glutamate (R04463, EC 6.3.5.3). Catalysed by phosphoribosylformylglycinamidine synthase: purL (MUK51_03635).
5. 2-(Formamido)-N1-(5'-phosphoribosyl)acetamidine <=> Aminoimidazole ribotide. ATP + 2-(Formamido)-N1-(5'-phosphoribosyl)acetamidine <=> ADP + Orthophosphate + Aminoimidazole ribotide (R04208, EC 6.3.3.1). Catalysed by phosphoribosylformylglycinamidine cyclo-ligase: MUK51_10380.
6. Aminoimidazole ribotide <=> 5-Carboxyamino-1-(5-phospho-D-ribosyl)imidazole. ATP + Aminoimidazole ribotide + HCO3- <=> ADP + Orthophosphate + 5-Carboxyamino-1-(5-phospho-D-ribosyl)imidazole (R07404, EC 6.3.4.18). Catalysed by 5-(carboxyamino)imidazole ribonucleotide synthase: MUK51_15015.
7. 5-Carboxyamino-1-(5-phospho-D-ribosyl)imidazole <=> 1-(5-Phospho-D-ribosyl)-5-amino-4-imidazolecarboxylate (R07405, EC 5.4.99.18). Catalysed by 5-(carboxyamino)imidazole ribonucleotide mutase: purE (MUK51_15010).
8. 1-(5-Phospho-D-ribosyl)-5-amino-4-imidazolecarboxylate <=> 1-(5'-Phosphoribosyl)-5-amino-4-(N-succinocarboxamide)-imidazole. ATP + 1-(5-Phospho-D-ribosyl)-5-amino-4-imidazolecarboxylate + L-Aspartate <=> ADP + Orthophosphate + 1-(5'-Phosphoribosyl)-5-amino-4-(N-succinocarboxamide)-imidazole (R04591, EC 6.3.2.6). Catalysed by phosphoribosylaminoimidazole-succinocarboxamide synthase: MUK51_15735.
9. 1-(5'-Phosphoribosyl)-5-amino-4-(N-succinocarboxamide)-imidazole <=> 1-(5'-Phosphoribosyl)-5-amino-4-imidazolecarboxamide. 1-(5'-Phosphoribosyl)-5-amino-4-(N-succinocarboxamide)-imidazole <=> Fumarate + 1-(5'-Phosphoribosyl)-5-amino-4-imidazolecarboxamide (R04559, EC 4.3.2.2). Catalysed by adenylosuccinate lyase: purB (MUK51_01435).
10. 1-(5'-Phosphoribosyl)-5-amino-4-imidazolecarboxamide <=> 1-(5'-Phosphoribosyl)-5-formamido-4-imidazolecarboxamide. 10-Formyltetrahydrofolate + 1-(5'-Phosphoribosyl)-5-amino-4-imidazolecarboxamide <=> Tetrahydrofolate + 1-(5'-Phosphoribosyl)-5-formamido-4-imidazolecarboxamide (R04560, EC 2.1.2.3). Catalysed by phosphoribosylaminoimidazolecarboxamide formyltransferase / IMP cyclohydrolase: purH (MUK51_10610).
11. 1-(5'-Phosphoribosyl)-5-formamido-4-imidazolecarboxamide <=> IMP. IMP + H2O <=> 1-(5'-Phosphoribosyl)-5-formamido-4-imidazolecarboxamide (R01127, EC 3.5.4.10). Catalysed by phosphoribosylaminoimidazolecarboxamide formyltransferase / IMP cyclohydrolase: purH.

## Reaction sequence 6
1. L-Glutamate <=> L-Glutamyl-tRNA(Glu). tRNA(Glu) + L-Glutamate + ATP <=> L-Glutamyl-tRNA(Glu) + Diphosphate + AMP (R05578, EC 6.1.1.17). Catalysed by glutamyl-tRNA synthetase: gltX (MUK51_20685).
2. L-Glutamyl-tRNA(Glu) <=> (S)-4-Amino-5-oxopentanoate. L-Glutamyl-tRNA(Glu) + NADPH + H+ <=> (S)-4-Amino-5-oxopentanoate + tRNA(Glu) + NADP+ (R04109, EC 1.2.1.70). Catalysed by glutamyl-tRNA reductase: hemA (MUK51_16170).
3. (S)-4-Amino-5-oxopentanoate <=> 5-Aminolevulinate. 5-Aminolevulinate <=> (S)-4-Amino-5-oxopentanoate (R02272, EC 5.4.3.8). Catalysed by glutamate-1-semialdehyde 2,1-aminomutase: hemL (MUK51_16185).
4. 5-Aminolevulinate <=> Porphobilinogen. 2 5-Aminolevulinate <=> Porphobilinogen + 2 H2O (R00036, EC 4.2.1.24). Catalysed by porphobilinogen synthase: hemB (MUK51_16180).
5. Porphobilinogen <=> Hydroxymethylbilane. 4 Porphobilinogen + H2O <=> Hydroxymethylbilane + 4 Ammonia (R00084, EC 2.5.1.61). Catalysed by hydroxymethylbilane synthase: hemC (MUK51_16175).
6. Hydroxymethylbilane <=> Uroporphyrinogen III. Hydroxymethylbilane <=> Uroporphyrinogen III + H2O (R03165, EC 4.2.1.75). Catalysed by uroporphyrinogen-III synthase: MUK51_20750.
7. Uroporphyrinogen III <=> Coproporphyrinogen III. Uroporphyrinogen III <=> Coproporphyrinogen III + 4 CO2 (R03197, EC 4.1.1.37). Catalysed by uroporphyrinogen decarboxylase: hemE (MUK51_01170).
8. Coproporphyrinogen III <=> Protoporphyrinogen IX. Coproporphyrinogen III + Oxygen <=> Protoporphyrinogen IX + 2 CO2 + 2 H2O (R03220, EC 1.3.3.3). Catalysed by coproporphyrinogen III oxidase: hemF (MUK51_07890). Alternatively: Coproporphyrinogen III + 2 S-Adenosyl-L-methionine <=> Protoporphyrinogen IX + 2 CO2 + 2 L-Methionine + 2 5'-Deoxyadenosine (R06895, EC 1.3.98.3). Catalysed by oxygen-independent coproporphyrinogen III oxidase: hemN (MUK51_13595).
9. Protoporphyrinogen IX <=> Protoporphyrin. Protoporphyrinogen IX + 3 Acceptor <=> Protoporphyrin + 3 Reduced acceptor (R12605, EC 1.3.99.-). Catalysed by protoporphyrinogen IX oxidase: MUK51_01175.
10. Protoporphyrin <=> Heme. Protoporphyrin + Fe2+ <=> Heme + 2 H+ (R00310, EC 4.98.1.1). Catalysed by protoporphyrin/coproporphyrin ferrochelatase: hemH (MUK51_17130).

## Reaction sequence 7
1. 5-Phospho-alpha-D-ribose 1-diphosphate <=> 1-(5-Phospho-D-ribosyl)-ATP. 1-(5-Phospho-D-ribosyl)-ATP + Diphosphate <=> ATP + 5-Phospho-alpha-D-ribose 1-diphosphate (R01071, EC 2.4.2.17). Catalysed by ATP phosphoribosyltransferase: hisG (MUK51_11645).
2. 1-(5-Phospho-D-ribosyl)-ATP <=> Phosphoribosyl-AMP. 1-(5-Phospho-D-ribosyl)-ATP + H2O <=> Phosphoribosyl-AMP + Diphosphate (R04035, EC 3.6.1.31). Catalysed by phosphoribosyl-AMP cyclohydrolase / phosphoribosyl-ATP pyrophosphohydrolase: hisIE (MUK51_15695).
3. Phosphoribosyl-AMP <=> 5-(5-Phospho-D-ribosylaminoformimino)-1-(5-phosphoribosyl)-imidazole-4-carboxamide. Phosphoribosyl-AMP + H2O <=> 5-(5-Phospho-D-ribosylaminoformimino)-1-(5-phosphoribosyl)-imidazole-4-carboxamide (R04037, EC 3.5.4.19). Catalysed by phosphoribosyl-AMP cyclohydrolase / phosphoribosyl-ATP pyrophosphohydrolase: hisIE.
4. 5-(5-Phospho-D-ribosylaminoformimino)-1-(5-phosphoribosyl)-imidazole-4-carboxamide <=> N-(5'-Phospho-D-1'-ribulosylformimino)-5-amino-1-(5''-phospho-D-ribosyl)-4-imidazolecarboxamide (R04640, EC 5.3.1.16). Catalysed by phosphoribosylformimino-5-aminoimidazole carboxamide ribotide isomerase: MUK51_15705.
5. N-(5'-Phospho-D-1'-ribulosylformimino)-5-amino-1-(5''-phospho-D-ribosyl)-4-imidazolecarboxamide <=> D-erythro-1-(Imidazol-4-yl)glycerol 3-phosphate. N-(5'-Phospho-D-1'-ribulosylformimino)-5-amino-1-(5''-phospho-D-ribosyl)-4-imidazolecarboxamide + L-Glutamine <=> D-erythro-1-(Imidazol-4-yl)glycerol 3-phosphate + 1-(5'-Phosphoribosyl)-5-amino-4-imidazolecarboxamide + L-Glutamate (R04558, EC 4.3.2.10). Catalysed by imidazole glycerol-phosphate synthase subunit HisF: hisF (MUK51_15700); imidazole glycerol-phosphate synthase subunit HisH: hisH (MUK51_15710).
6. D-erythro-1-(Imidazol-4-yl)glycerol 3-phosphate <=> 3-(Imidazol-4-yl)-2-oxopropyl phosphate. D-erythro-1-(Imidazol-4-yl)glycerol 3-phosphate <=> 3-(Imidazol-4-yl)-2-oxopropyl phosphate + H2O (R03457, EC 4.2.1.19). Catalysed by imidazoleglycerol-phosphate dehydratase / histidinol-phosphatase: hisB (MUK51_15715).
7. 3-(Imidazol-4-yl)-2-oxopropyl phosphate <=> L-Histidinol phosphate. L-Histidinol phosphate + 2-Oxoglutarate <=> 3-(Imidazol-4-yl)-2-oxopropyl phosphate + L-Glutamate (R03243, EC 2.6.1.9). Catalysed by histidinol-phosphate aminotransferase: hisC (MUK51_15720).
8. L-Histidinol phosphate <=> L-Histidinol. L-Histidinol phosphate + H2O <=> L-Histidinol + Orthophosphate (R03013, EC 3.1.3.15). Catalysed by imidazoleglycerol-phosphate dehydratase / histidinol-phosphatase: hisB.
9. L-Histidinol <=> L-Histidinal. L-Histidinol + NAD+ <=> L-Histidinal + NADH + H+ (R03012, EC 1.1.1.23). Catalysed by histidinol dehydrogenase: hisD (MUK51_11650).
10. L-Histidinal <=> L-Histidine. L-Histidinal + H2O + NAD+ <=> L-Histidine + NADH + H+ (R01163, EC 1.1.1.23). Catalysed by histidinol dehydrogenase: hisD.

## Reaction sequence 8
1. alpha-D-Glucose <=> alpha-D-Glucose 6-phosphate. ATP + alpha-D-Glucose <=> ADP + alpha-D-Glucose 6-phosphate (R01786, EC 2.7.1.2). Catalysed by glucokinase: MUK51_05615.
2. alpha-D-Glucose 6-phosphate <=> D-Fructose 6-phosphate (R13199, EC 5.3.1.9). Catalysed by glucose-6-phosphate isomerase: pgi (MUK51_18910).
3. D-Fructose 6-phosphate <=> D-Fructose 1,6-bisphosphate. ATP + D-Fructose 6-phosphate <=> ADP + D-Fructose 1,6-bisphosphate (R00756, EC 2.7.1.11). Catalysed by 6-phosphofructokinase 1: pfkA (MUK51_05490), pfkA (MUK51_18915).
4. D-Fructose 1,6-bisphosphate <=> Glycerone phosphate + D-Glyceraldehyde 3-phosphate (R01068, EC 4.1.2.13). Catalysed by fructose-bisphosphate aldolase, class II: fbaA (MUK51_10405).
5. Glycerone phosphate <=> D-Glyceraldehyde 3-phosphate. D-Glyceraldehyde 3-phosphate <=> Glycerone phosphate (R01015, EC 5.3.1.1). Catalysed by triosephosphate isomerase (TIM): tpiA (MUK51_13105).
6. D-Glyceraldehyde 3-phosphate <=> 3-Phospho-D-glyceroyl phosphate. D-Glyceraldehyde 3-phosphate + Orthophosphate + NAD+ <=> 3-Phospho-D-glyceroyl phosphate + NADH + H+ (R01061, EC 1.2.1.12). Catalysed by glyceraldehyde 3-phosphate dehydrogenase (phosphorylating): gap (MUK51_04565), gap (MUK51_05480).
7. 3-Phospho-D-glyceroyl phosphate <=> 3-Phospho-D-glycerate. ATP + 3-Phospho-D-glycerate <=> ADP + 3-Phospho-D-glyceroyl phosphate (R01512, EC 2.7.2.3). Catalysed by phosphoglycerate kinase: MUK51_13385.
8. 3-Phospho-D-glycerate <=> 2-Phospho-D-glycerate. 2-Phospho-D-glycerate <=> 3-Phospho-D-glycerate (R01518, EC 5.4.2.12). Catalysed by 2,3-bisphosphoglycerate-independent phosphoglycerate mutase: gpmI (MUK51_06640).
9. 2-Phospho-D-glycerate <=> Phosphoenolpyruvate. 2-Phospho-D-glycerate <=> Phosphoenolpyruvate + H2O (R00658, EC 4.2.1.11). Catalysed by enolase 1/2/3: eno (MUK51_10470).
10. Phosphoenolpyruvate <=> Pyruvate. ATP + Pyruvate <=> ADP + Phosphoenolpyruvate (R00200, EC 2.7.1.40). Catalysed by pyruvate kinase: pyk (MUK51_16685).

## Reaction sequence 9
1. D-Glyceraldehyde 3-phosphate + Pyruvate <=> 1-Deoxy-D-xylulose 5-phosphate. Pyruvate + D-Glyceraldehyde 3-phosphate <=> 1-Deoxy-D-xylulose 5-phosphate + CO2 (R05636, EC 2.2.1.7). Catalysed by 1-deoxy-D-xylulose-5-phosphate synthase: dxs (MUK51_18085).
2. 1-Deoxy-D-xylulose 5-phosphate <=> 2-C-Methyl-D-erythritol 4-phosphate. 2-C-Methyl-D-erythritol 4-phosphate + NADP+ <=> 1-Deoxy-D-xylulose 5-phosphate + NADPH + H+ (R05688, EC 1.1.1.267). Catalysed by 1-deoxy-D-xylulose-5-phosphate reductoisomerase: MUK51_10290.
3. 2-C-Methyl-D-erythritol 4-phosphate <=> 4-(Cytidine 5'-diphospho)-2-C-methyl-D-erythritol. 2-C-Methyl-D-erythritol 4-phosphate + CTP <=> 4-(Cytidine 5'-diphospho)-2-C-methyl-D-erythritol + Diphosphate (R05633, EC 2.7.7.60). Catalysed by 2-C-methyl-D-erythritol 4-phosphate cytidylyltransferase: MUK51_11765.
4. 4-(Cytidine 5'-diphospho)-2-C-methyl-D-erythritol <=> 2-Phospho-4-(cytidine 5'-diphospho)-2-C-methyl-D-erythritol. 4-(Cytidine 5'-diphospho)-2-C-methyl-D-erythritol + ATP <=> 2-Phospho-4-(cytidine 5'-diphospho)-2-C-methyl-D-erythritol + ADP (R05634, EC 2.7.1.148). Catalysed by 4-diphosphocytidyl-2-C-methyl-D-erythritol kinase: ispE (MUK51_08170).
5. 2-Phospho-4-(cytidine 5'-diphospho)-2-C-methyl-D-erythritol <=> 2-C-Methyl-D-erythritol 2,4-cyclodiphosphate. 2-Phospho-4-(cytidine 5'-diphospho)-2-C-methyl-D-erythritol <=> 2-C-Methyl-D-erythritol 2,4-cyclodiphosphate + CMP (R05637, EC 4.6.1.12). Catalysed by 2-C-methyl-D-erythritol 2,4-cyclodiphosphate synthase: ispF (MUK51_00210).

Name of this pathway: Metabolic pathways - Sphingobacterium faecium
KEGG pathway sfae01100
Class: Pathway map
